# Fatty acid metabolism - Nostoc linckia
KEGG pathway nlk01212
Organism: Nostoc linckia (Prokaryotes > Bacteria > Cyanobacteriota > Nostoc)
Genes are placed on KEGG's reference pathway by orthology. The organism may not use every step.
Only part of this genome's gene assignments is listed here.
Class: Pathway map

## Fatty acid biosynthesis, elongation (module M00083, complete in this genome)
(1) Acetyl-[acyl-carrier protein] + Malonyl-[acyl-carrier protein] => Acetoacetyl-[acp]. Acetyl-[acyl-carrier protein] + Malonyl-[acyl-carrier protein] <=> Acetoacetyl-[acp] + CO2 + Acyl-carrier protein (R04355, EC 2.3.1.179). Catalysed by 3-oxoacyl-[acyl-carrier-protein] synthase II: NIES25_29990.
(2) Acetoacetyl-[acp] => (3R)-3-Hydroxybutanoyl-[acyl-carrier protein]. (3R)-3-Hydroxybutanoyl-[acyl-carrier protein] + NADP+ <=> Acetoacetyl-[acp] + NADPH + H+ (R04533, EC 1.1.1.100). Catalysed by 3-oxoacyl-[acyl-carrier protein] reductase: NIES25_37010.
(3) (3R)-3-Hydroxybutanoyl-[acyl-carrier protein] => But-2-enoyl-[acyl-carrier protein]. Reaction R04428.
(4) But-2-enoyl-[acyl-carrier protein] => Butyryl-[acp]. Reaction R04429 or R04430.
(5) Butyryl-[acp] + Malonyl-[acyl-carrier protein] => 3-Oxohexanoyl-[acp]. Butyryl-[acp] + Malonyl-[acyl-carrier protein] <=> 3-Oxohexanoyl-[acp] + CO2 + Acyl-carrier protein (R04952, EC 2.3.1.179). Catalysed by 3-oxoacyl-[acyl-carrier-protein] synthase II: NIES25_29990.
(6) 3-Oxohexanoyl-[acp] => (3R)-3-Hydroxyhexanoyl-[acyl-carrier protein]. (3R)-3-Hydroxyhexanoyl-[acyl-carrier protein] + NADP+ <=> 3-Oxohexanoyl-[acp] + NADPH + H+ (R04953, EC 1.1.1.100). Catalysed by 3-oxoacyl-[acyl-carrier protein] reductase: NIES25_37010.
(7) (3R)-3-Hydroxyhexanoyl-[acyl-carrier protein] => trans-Hex-2-enoyl-[acp]. Reaction R04954.
(8) trans-Hex-2-enoyl-[acp] => Hexanoyl-[acp]. Reaction R04955 or R04956.
(9) Hexanoyl-[acp] + Malonyl-[acyl-carrier protein] => 3-Oxooctanoyl-[acp]. Hexanoyl-[acp] + Malonyl-[acyl-carrier protein] <=> 3-Oxooctanoyl-[acp] + CO2 + Acyl-carrier protein (R04957, EC 2.3.1.179). Catalysed by 3-oxoacyl-[acyl-carrier-protein] synthase II: NIES25_29990.
(10) 3-Oxooctanoyl-[acp] => (3R)-3-Hydroxyoctanoyl-[acyl-carrier protein]. (3R)-3-Hydroxyoctanoyl-[acyl-carrier protein] + NADP+ <=> 3-Oxooctanoyl-[acp] + NADPH + H+ (R04536, EC 1.1.1.100). Catalysed by 3-oxoacyl-[acyl-carrier protein] reductase: NIES25_37010.
(11) (3R)-3-Hydroxyoctanoyl-[acyl-carrier protein] => trans-Oct-2-enoyl-[acp]. Reaction R04537.
(12) trans-Oct-2-enoyl-[acp] => Octanoyl-[acp]. Reaction R04958 or R04959.
(13) Octanoyl-[acp] + Malonyl-[acyl-carrier protein] => 3-Oxodecanoyl-[acp]. Octanoyl-[acp] + Malonyl-[acyl-carrier protein] <=> 3-Oxodecanoyl-[acp] + CO2 + Acyl-carrier protein (R04960, EC 2.3.1.179). Catalysed by 3-oxoacyl-[acyl-carrier-protein] synthase II: NIES25_29990.
(14) 3-Oxodecanoyl-[acp] => (3R)-3-Hydroxydecanoyl-[acyl-carrier protein]. (3R)-3-Hydroxydecanoyl-[acyl-carrier protein] + NADP+ <=> 3-Oxodecanoyl-[acp] + NADPH (R04534, EC 1.1.1.100). Catalysed by 3-oxoacyl-[acyl-carrier protein] reductase: NIES25_37010.
(15) (3R)-3-Hydroxydecanoyl-[acyl-carrier protein] => trans-Dec-2-enoyl-[acp]. Reaction R04535.
(16) trans-Dec-2-enoyl-[acp] => Decanoyl-[acp]. Reaction R04961 or R04962.
(17) Decanoyl-[acp] + Malonyl-[acyl-carrier protein] => 3-Oxododecanoyl-[acp]. Decanoyl-[acp] + Malonyl-[acyl-carrier protein] <=> 3-Oxododecanoyl-[acp] + CO2 + Acyl-carrier protein (R04963, EC 2.3.1.179). Catalysed by 3-oxoacyl-[acyl-carrier-protein] synthase II: NIES25_29990.
(18) 3-Oxododecanoyl-[acp] => (3R)-3-Hydroxydodecanoyl-[acyl-carrier protein]. (3R)-3-Hydroxydodecanoyl-[acyl-carrier protein] + NADP+ <=> 3-Oxododecanoyl-[acp] + NADPH + H+ (R04964, EC 1.1.1.100). Catalysed by 3-oxoacyl-[acyl-carrier protein] reductase: NIES25_37010.
(19) (3R)-3-Hydroxydodecanoyl-[acyl-carrier protein] => trans-Dodec-2-enoyl-[acp]. Reaction R04965.
(20) trans-Dodec-2-enoyl-[acp] => Dodecanoyl-[acyl-carrier protein]. Reaction R04724 or R04725.
(21) Dodecanoyl-[acyl-carrier protein] + Malonyl-[acyl-carrier protein] => 3-Oxotetradecanoyl-[acp]. Dodecanoyl-[acyl-carrier protein] + Malonyl-[acyl-carrier protein] <=> 3-Oxotetradecanoyl-[acp] + CO2 + Acyl-carrier protein (R04726, EC 2.3.1.179). Catalysed by 3-oxoacyl-[acyl-carrier-protein] synthase II: NIES25_29990.
(22) 3-Oxotetradecanoyl-[acp] => (3R)-3-Hydroxytetradecanoyl-[acyl-carrier protein]. (3R)-3-Hydroxytetradecanoyl-[acyl-carrier protein] + NADP+ <=> 3-Oxotetradecanoyl-[acp] + NADPH + H+ (R04566, EC 1.1.1.100). Catalysed by 3-oxoacyl-[acyl-carrier protein] reductase: NIES25_37010.
(23) (3R)-3-Hydroxytetradecanoyl-[acyl-carrier protein] => trans-Tetradec-2-enoyl-[acp]. Reaction R04568.
(24) trans-Tetradec-2-enoyl-[acp] => Tetradecanoyl-[acp]. Reaction R04966 or R04967.
(25) Tetradecanoyl-[acp] + Malonyl-[acyl-carrier protein] => 3-Oxohexadecanoyl-[acp]. Tetradecanoyl-[acp] + Malonyl-[acyl-carrier protein] <=> 3-Oxohexadecanoyl-[acp] + CO2 + Acyl-carrier protein (R04968, EC 2.3.1.179). Catalysed by 3-oxoacyl-[acyl-carrier-protein] synthase II: NIES25_29990.
(26) 3-Oxohexadecanoyl-[acp] => (3R)-3-Hydroxypalmitoyl-[acyl-carrier protein]. (3R)-3-Hydroxypalmitoyl-[acyl-carrier protein] + NADP+ <=> 3-Oxohexadecanoyl-[acp] + NADPH + H+ (R04543, EC 1.1.1.100). Catalysed by 3-oxoacyl-[acyl-carrier protein] reductase: NIES25_37010.
(27) (3R)-3-Hydroxypalmitoyl-[acyl-carrier protein] => trans-Hexadec-2-enoyl-[acp]. Reaction R04544.
(28) trans-Hexadec-2-enoyl-[acp] => Hexadecanoyl-[acp]. Reaction R04969 or R04970.

## Further reactions
Acetyl-CoA => Malonyl-CoA. ATP + Acetyl-CoA + HCO3- <=> ADP + Orthophosphate + Malonyl-CoA (R00742, EC 6.4.1.2). Catalysed by acetyl-CoA carboxylase, biotin carboxylase subunit: NIES25_06200.
Hexadecanoyl-[acp] => 3-Oxostearoyl-[acp]. Hexadecanoyl-[acp] + Malonyl-[acyl-carrier protein] <=> 3-Oxostearoyl-[acp] + Acyl-carrier protein + CO2 (R07762, EC 2.3.1.179). Catalysed by 3-oxoacyl-[acyl-carrier-protein] synthase II: NIES25_29990.
3-Oxostearoyl-[acp] => (3R)-3-Hydroxyoctadecanoyl-[acyl-carrier protein]. 3-Oxostearoyl-[acp] + NADPH + H+ <=> (3R)-3-Hydroxyoctadecanoyl-[acyl-carrier protein] + NADP+ (R07763, EC 1.1.1.100). Catalysed by 3-oxoacyl-[acyl-carrier protein] reductase: NIES25_37010.

## Modules complete in this genome
Fatty acid biosynthesis, elongation (M00083)
